Biosynthesis of siderophore group nonribosomal peptides in Salmonella typhimurium (strain ATCC 68169 / UK-1)
Subsystem of Path2Models BMID000000140576, a genome-scale metabolic model of Salmonella typhimurium (strain ATCC 68169 / UK-1). It holds 3 reactions and 8 genes.
The model assigns no subsystems; reactions are grouped by the KEGG pathway of their KEGG reaction, so a group may be only a fragment of its pathway. Arrows are two-way because the pipeline did not curate directions.

1. chorismate hydroxymutase, EC 5.4.4.2, 5.4.99.6
   chorismate(2-) <=> isochorismate(2-)  (intracellular)
   Genes: STMUK_0600 or STMUK_2340 or MetaCyc_GH9O_669_MONOMER or MetaCyc_GH9O_2961_MONOMER

2. Isochorismate pyruvate-hydrolase, EC 3.3.2.1
   H2O + isochorismate(2-) <=> 2,3-dihydroxy-2,3-dihydrobenzoate + pyruvate  (intracellular)
   Genes: STMUK_0602 or MetaCyc_GH9O_2959_MONOMER

3. 2,3-dihydro-2,3-dihydroxybenzoate:NAD+ oxidoreductase, EC 1.3.1.28
   H(+) + NADH(2-) + 2,3-dihydroxybenzoate <=> 2,3-dihydroxy-2,3-dihydrobenzoate + NAD(+)  (intracellular)
   Genes: STMUK_0603 or MetaCyc_GH9O_2958_MONOMER

Genes: STMUK_0600, STMUK_2340, MetaCyc_GH9O_669_MONOMER, MetaCyc_GH9O_2961_MONOMER, STMUK_0603, MetaCyc_GH9O_2958_MONOMER, STMUK_0602, MetaCyc_GH9O_2959_MONOMER